Organism: Mus musculus
Category: Metabolite Pathway / Metabolic

Summary
A triglyceride (TG, triacylglycerol, TAG, or triacylglyceride) is an ester derived from glycerol and three fatty acids. Triglycerides are the main constituents of body fat in humans and other animals, as well as vegetable fat. They are also present in the blood to enable the bidirectional transference of adipose fat and blood glucose from the liver, and are a major component of human skin oils (Wikipedia). De novo biosynthesis of triglycerides is also known as the phosphatidic acid pathway, and it is mainly associated with the liver and adipose tissue. All membrane-localized enzymes are coloured dark green in the image. First, dihydroxyacetone phosphate (or glycerone phosphate) from glycolysis is used by the cytosolic enzyme glycerol-3-phosphate dehydrogenase [NAD(+)] to synthesize sn-glycerol 3-phosphate. Second, the mitochondrial outer membrane enzyme glycerol-3-phosphate acyltransferase esterifies an acyl-group to the sn-1 position of sn-glycerol 3-phosphate to form 1-acyl-sn-glycerol 3-phosphate (lysophosphatidic acid or LPA). The next three steps are localized to the endoplasmic reticulum membrane. The enzyme 1-acyl-sn-glycerol-3-phosphate acyltransferase converts LPA into phosphatidic acid (1,2-diacyl-sn-glycerol 3-phosphate) by esterifying an acyl-group to the sn-2 position of the glycerol backbone. Next, magnesium-dependent phosphatidate phosphatase catalyzes the conversion of phosphatidic acid into diacylglycerol. Last, the enzyme diacylglycerol O-acyltransferase synthesizes triacylglycerol from diacylglycerol and a fatty acyl-CoA.

Reactions and transport
1. NADH + Dihydroxyacetone phosphate + Hydrogen Ion => NAD + Glycerol 3-phosphate; catalyst: Glycerol-3-phosphate dehydrogenase [NAD(+)], cytoplasmic (Gpd1)
2. Palmitoleyl-CoA + Glycerol 3-phosphate => Coenzyme A + LPA(16:1(9Z)/0:0); catalyst: Glycerol-3-phosphate acyltransferase 1, mitochondrial (Gpam)
3. Transport: LPA(16:1(9Z)/0:0) [Mitochondrial Outer Membrane] => LPA(16:1(9Z)/0:0) [Endoplasmic Reticulum Membrane]
4. LPA(16:1(9Z)/0:0) + Meadoyl-CoA => Coenzyme A + PA(16:1(9Z)/20:3(5Z,8Z,11Z)); catalyst: 1-acyl-sn-glycerol-3-phosphate acyltransferase beta (Agpat2)
5. Water + PA(16:1(9Z)/20:3(5Z,8Z,11Z)) => Phosphate + DG(16:1(9Z)/20:3(5Z,8Z,11Z)/0:0); catalyst: Phosphatidate phosphatase LPIN1 (Lpin1)
6. Tetracosanoyl-CoA + DG(16:1(9Z)/20:3(5Z,8Z,11Z)/0:0) => Coenzyme A + TG(16:1(9Z)/20:3(5Z,8Z,11Z)/24:0); catalyst: Diacylglycerol O-acyltransferase 1 (Dgat1)

Linked pathways
Glycolysis via Dihydroxyacetone phosphate

Proteins
Diacylglycerol O-acyltransferase 1 (Dgat1, Q9Z2A7); Glycerol-3-phosphate acyltransferase 1, mitochondrial (Gpam, Q61586); Phosphatidate phosphatase LPIN1 (Lpin1, Q91ZP3); 1-acyl-sn-glycerol-3-phosphate acyltransferase beta (Agpat2, Q8K3K7); Glycerol-3-phosphate dehydrogenase [NAD(+)], cytoplasmic (Gpd1, P13707)

Metabolites
Coenzyme A; DG(16:1(9Z)/20:3(5Z,8Z,11Z)/0:0); Dihydroxyacetone phosphate; Glycerol 3-phosphate; Hydrogen Ion; LPA(16:1(9Z)/0:0); Meadoyl-CoA; NAD; NADH; PA(16:1(9Z)/20:3(5Z,8Z,11Z)); Palmitoleyl-CoA; Phosphate; TG(16:1(9Z)/20:3(5Z,8Z,11Z)/24:0); Tetracosanoyl-CoA; Water

References
PMID 8944226, PMID 3027100, PMID 3755721, PMID 3015943, PMID 11792863, PMID 11138012, PMID 16141072

Pathway: De Novo Triacylglycerol Biosynthesis TG(16:1(9Z)/20:3(5Z,8Z,11Z)/24:0) (SMP0065704, PW066714)